892 (emmaatlls/git_repository_emma): Cofactor and Prosthetic Group Biosynthesis
Organism: an organism or community that the file does not name
126 reactions and 117 genes.
The model file names no subsystems; reactions are grouped by the subsystem or pathway that their identifiers have in BiGG, VMH, KEGG or MetaCyc, so a group may be only a fragment of its pathway.

- Apoprotein + CoA → Acyl carrier protein + Adenosine 3',5'-bisphosphate in the cytosol. Acyl-carrier protein synthase (EC 2.7.8.7), encoded by OIDAAP_01814. MetaNetX MNXR95403.
- Chorismate + L-Glutamine → 4-amino-4-deoxychorismate + L-Glutamate in the cytosol. 4-amino-4-deoxychorismate synthase (EC 2.6.1.85), encoded by OIDAAP_00031 or OIDAAP_06436. Rhea 11672, 11673; KEGG R01716; MetaNetX MNXR95440.
- 4-amino-4-deoxychorismate → 4-Aminobenzoate + H+ + Pyruvate in the cytosol. 4-aminobenzoate synthase (EC 4.1.3.38), encoded by OIDAAP_00031. Rhea 16201, 16202; KEGG R05553; MetaNetX MNXR95436.
- 4-Aminobenzoate + 6-hydroxymethyl-dihydropterin pyrophosphate → Dihydropteroate + Diphosphate in the cytosol. Dihydropteroate synthase (EC 2.5.1.15), encoded by OIDAAP_04816. Rhea 19949, 19950; KEGG R03067; MetaNetX MNXR140085.
- ATP + Dihydropteroate + L-Glutamate → ADP + 7,8-Dihydrofolate + H+ + Phosphate in the cytosol. Dihydrofolate synthase (EC 6.3.2.12, 6.3.2.17), encoded by OIDAAP_03384. Rhea 23584, 23585; KEGG R02237; MetaNetX MNXR140043.
- 7,8-Dihydrofolate + H+ + NADPH ⇌ NADP+ + 5,6,7,8-Tetrahydrofolate in the cytosol. Dihydrofolate reductase (EC 1.5.1.3), encoded by OIDAAP_00862 or OIDAAP_03269 or OIDAAP_05324. Rhea 15009, 15010; KEGG R00939; MetaNetX MNXR97401.
- Glyceraldehyde 3-phosphate + H+ + Pyruvate → CO2 + 1-deoxy-D-xylulose 5-phosphate in the cytosol. 1-deoxy-D-xylulose 5-phosphate synthase (EC 2.2.1.7), encoded by OIDAAP_02275. Rhea 12605, 12606; KEGG R05636; MetaNetX MNXR97831.
- 1-deoxy-D-xylulose 5-phosphate + H+ + NADPH → 2-C-methyl-D-erythritol 4-phosphate + NADP+ in the cytosol. 1-deoxy-D-xylulose reductoisomerase (EC 1.1.1.267), encoded by OIDAAP_06419. Rhea 13717, 13718; KEGG R05688; MetaNetX MNXR97830.
- 2-C-methyl-D-erythritol 4-phosphate + CTP + H+ → 4-(cytidine 5'-diphospho)-2-C-methyl-D-erythritol + Diphosphate in the cytosol. 2-C-methyl-D-erythritol 4-phosphate cytidylyltransferase (EC 2.7.7.60), no gene assigned. Rhea 13429, 13430; KEGG R05633; MetaNetX MNXR96807.
- 4-(cytidine 5'-diphospho)-2-C-methyl-D-erythritol + ATP → 2-phospho-4-(cytidine 5'-diphospho)-2-C-methyl-D-erythritol + ADP + H+ in the cytosol. 4-(cytidine 5'-diphospho)-2-C-methyl-D-erythritol kinase (EC 2.7.1.148), encoded by OIDAAP_02391. Rhea 18437, 18438; KEGG R05634; MetaNetX MNXR96558.
- 2-phospho-4-(cytidine 5'-diphospho)-2-C-methyl-D-erythritol → 2-C-methyl-D-erythritol 2,4-cyclodiphosphate + CMP in the cytosol. 2-C-methyl-D-erythritol 2,4-cyclodiphosphate synthase (EC 4.6.1.12), encoded by OIDAAP_06245. Rhea 23864, 23865; KEGG R05637; MetaNetX MNXR101424.
- 2-C-methyl-D-erythritol 2,4-cyclodiphosphate + NADH → 1-hydroxy-2-methyl-2-(E)-butenyl 4-diphosphate + H2O + NAD+ in the cytosol. 2C-methyl-D-erythritol 2,4 cyclodiphosphate dehydratase, encoded by OIDAAP_04347. MetaNetX MNXR101448.
- 1-hydroxy-2-methyl-2-(E)-butenyl 4-diphosphate + H+ + NADH → Dimethylallyl diphosphate + H2O + NAD+ in the cytosol. 1-hydroxy-2-methyl-2-(E)-butenyl 4-diphosphate reductase (dmpp) (EC 1.17.1.2), encoded by OIDAAP_02439 or OIDAAP_02753. MetaNetX MNXR97524.
- Dimethylallyl diphosphate + Isopentenyl diphosphate → Geranyl diphosphate + Diphosphate in the cytosol. Dimethylallyltranstransferase (EC 2.5.1.1), encoded by OIDAAP_02390 or OIDAAP_04478. Rhea 22408, 22409; KEGG R01658; MetaNetX MNXR97512.
- Geranyl diphosphate + Isopentenyl diphosphate → Farnesyl diphosphate + Diphosphate in the cytosol. Geranyltranstransferase (EC 2.5.1.10), encoded by OIDAAP_02390 or OIDAAP_04478. Rhea 19361, 19362; KEGG R02003; MetaNetX MNXR99634.
- Farnesyl diphosphate + H2O + Protoheme → Heme O C49H56FeN4O5 + Diphosphate in the cytosol. Heme O synthase (EC 2.5.1.-), encoded by OIDAAP_02423. Rhea 28070, 28071; KEGG R07411; MetaNetX MNXR100596.
- Farnesyl diphosphate + 5 Isopentenyl diphosphate → All-trans-Octaprenyl diphosphate + 5 Diphosphate in the cytosol. Octaprenyl pyrophosphate synthase (EC 2.5.1.90), encoded by OIDAAP_02390. Rhea 27798, 27799; KEGG R09248; MetaNetX MNXR102153.
- 1,4-Dihydroxy-2-naphthoate + All-trans-Octaprenyl diphosphate → 2-Demethylmenaquinone 8 + CO2 + H+ + Diphosphate in the cytosol. 1,4-dihydroxy-2-naphthoate octaprenyltransferase, no gene assigned. MetaNetX MNXR97406.
- 2-Demethylmenaquinone 8 + S-Adenosyl-L-methionine → S-Adenosyl-L-homocysteine + H+ + Menaquinone 8 in the cytosol. S-adenosylmethione:2-demethylmenaquinone methyltransferase, encoded by OIDAAP_00182 or OIDAAP_05253. MetaNetX MNXR95823.
- L-Aspartate + Menaquinone 8 → H+ + Iminoaspartate + Menaquinol 8 in the cytosol. L-aspartate oxidase, encoded by OIDAAP_02298. Rhea 29191, 29192; MetaNetX MNXR96092.
- Dihydroxyacetone phosphate + Iminoaspartate → 2 H2O + Phosphate + Quinolinate in the cytosol. Quinolinate synthase (EC 2.5.1.72), encoded by OIDAAP_02299. Rhea 25888, 25889; KEGG R04292; MetaNetX MNXR103400.
- 2 H+ + 5-Phospho-alpha-D-ribose 1-diphosphate + Quinolinate → CO2 + Nicotinate D-ribonucleotide + Diphosphate in the cytosol. Nicotinate-nucleotide diphosphorylase (carboxylating) (EC 2.4.2.19), encoded by OIDAAP_02297. Rhea 12733, 12734; KEGG R03348; MetaNetX MNXR101980.
- 4-Hydroxybenzoate + All-trans-Octaprenyl diphosphate → 3-Octaprenyl-4-hydroxybenzoate + Diphosphate in the cytosol. Hydroxybenzoate octaprenyltransferase (EC 2.5.1.39), encoded by OIDAAP_00624. Rhea 27782, 27783; KEGG R05615; MetaNetX MNXR100566.
- 3-Octaprenyl-4-hydroxybenzoate + H+ → 2-Octaprenylphenol + CO2 in the cytosol. Octaprenyl-hydroxybenzoate decarboxylase (EC 4.1.1.98), no gene assigned. Rhea 27778, 27779; KEGG R04986; MetaNetX MNXR102201.
- 2-Octaprenylphenol + 0.5 O2 → 2-Octaprenyl-6-hydroxyphenol in the cytosol. 2-Octaprenylphenol hydroxylase, encoded by OIDAAP_03444. MetaNetX MNXR102203.
- 1-hydroxy-2-methyl-2-(E)-butenyl 4-diphosphate + H+ + NADH → H2O + Isopentenyl diphosphate + NAD+ in the cytosol. 1-hydroxy-2-methyl-2-(E)-butenyl 4-diphosphate reductase (ipdp) (EC 1.17.1.2), encoded by OIDAAP_02439 or OIDAAP_02753. MetaNetX MNXR100874.
- 1-deoxy-D-xylulose 5-phosphate + NAD+ + O-Phospho-4-hydroxy-L-threonine → CO2 + 2 H2O + H+ + NADH + Pyridoxine 5'-phosphate + Phosphate in the cytosol. Pyridoxine 5'-phosphate synthase, encoded by OIDAAP_01815 or OIDAAP_06393 or (OIDAAP_01815 and OIDAAP_04187) or (OIDAAP_01815 and OIDAAP_06393). MetaNetX MNXR102439.
- O2 + Pyridoxine 5'-phosphate → Hydrogen peroxide + Pyridoxal 5'-phosphate in the cytosol. Pyridoxine 5'-phosphate oxidase (EC 1.4.3.5), encoded by OIDAAP_04810. Rhea 15149, 15150; KEGG R00278; MetaNetX MNXR102438.
- D-Alanine + Pyridoxal 5'-phosphate → Pyridoxamine 5'-phosphate + Pyruvate in the cytosol. D-alanine transaminase, encoded by OIDAAP_00580 or OIDAAP_01782 or (OIDAAP_00580 and OIDAAP_01782). Rhea 28562, 28563; KEGG R01147; MetaNetX MNXR95697.
- H2O + Pyridoxamine 5'-phosphate → Phosphate + Pyridoxamine in the cytosol. Hypothetical enyme (EC 3.1.3.74), encoded by OIDAAP_00121. Rhea 25135, 25136; KEGG R02494; MetaNetX MNXR100763.
- ATP + Pyridoxamine → ADP + H+ + Pyridoxamine 5'-phosphate in the cytosol. Pyridoxamine kinase (EC 2.7.1.35), encoded by OIDAAP_05351. Rhea 25104, 25105; KEGG R02493; MetaNetX MNXR103357.
- H2O + O2 + Pyridoxamine 5'-phosphate → Hydrogen peroxide + Ammonium + Pyridoxal 5'-phosphate in the cytosol. Pyridoxamine 5'-phosphate oxidase (EC 1.4.3.5), encoded by OIDAAP_04810. Rhea 15817, 15818; KEGG R00277; MetaNetX MNXR103355.
- L-Alanine + Pyridoxal 5'-phosphate → Pyridoxamine 5'-phosphate + Pyruvate in the cytosol. Alanine transaminase, encoded by OIDAAP_00580 or OIDAAP_01782 or (OIDAAP_00580 and OIDAAP_01782). Rhea 30023, 30024; MetaNetX MNXR95699.
- H2O + Pyridoxal 5'-phosphate → Phosphate + Pyridoxal in the cytosol. Pyridoxal 5-phosphate phosphatase (EC 3.1.3.74), encoded by OIDAAP_00121 or OIDAAP_02483. Rhea 20533, 20534; KEGG R00173; MetaNetX MNXR103368.
- ATP + Pyridoxal → ADP + H+ + Pyridoxal 5'-phosphate in the cytosol. Pyridoxal kinase (EC 2.7.1.35), encoded by OIDAAP_05351. Rhea 10224, 10225; KEGG R00174; MetaNetX MNXR103361.
- Glyceraldehyde 3-phosphate + L-Glutamine + D-Ribulose 5-phosphate ⇌ L-Glutamate + 3 H2O + H+ + Phosphate + Pyridoxal 5'-phosphate in the cytosol. Pyridoxal 5-phosphate synthase (EC 4.3.3.6), no gene assigned. KEGG R07456; MetaNetX MNXR103369.
- ATP + L-Cysteine + L-Glutamate → ADP + Gamma-L-Glutamyl-L-cysteine + H+ + Phosphate in the cytosol. Gamma-glutamylcysteine synthetase (EC 6.3.2.2), encoded by OIDAAP_02447. Rhea 13285, 13286; KEGG R00894; MetaNetX MNXR100074.
- ATP + Gamma-L-Glutamyl-L-cysteine + Glycine → ADP + Reduced glutathione + H+ + Phosphate in the cytosol. Glutathione synthetase (EC 6.3.2.3), encoded by OIDAAP_03072. Rhea 13557, 13558; KEGG R00497; MetaNetX MNXR100450.
- Formaldehyde + Reduced glutathione ⇌ Hydroxymethylglutathione in the cytosol. Formaldehyde glutathione ligase (spontaneous) (EC 4.4.1.22), spontaneous (no gene). Rhea 22488, 22489; KEGG R06982; MetaNetX MNXR99239.
- Hydroxymethylglutathione + NAD+ ⇌ S-Formylglutathione + H+ + NADH in the cytosol. Formaldehyde dehydrogenase (EC 1.1.1.284), encoded by OIDAAP_01413 or OIDAAP_04775. Rhea 19985, 19986; KEGG R06983; MetaNetX MNXR99237.
- S-Formylglutathione + H2O → Formate + Reduced glutathione + H+ in the cytosol. S-Formylglutathione hydralase (EC 3.1.2.12), encoded by OIDAAP_04776. Rhea 14961, 14962; KEGG R00527; MetaNetX MNXR104357.
- Oxidized glutathione + H+ + NADPH ⇌ 2 Reduced glutathione + NADP+ in the cytosol. Glutathione oxidoreductase (EC 1.8.1.7), encoded by OIDAAP_01993. Rhea 11740, 11741; KEGG R00115; MetaNetX MNXR100098.
- ATP + L-Glutamate + TRNA (Glu) → AMP + L-Glutamyl-tRNA(Glu) + Diphosphate in the cytosol. Glutamyl-tRNA synthetase (EC 6.1.1.17, 6.1.1.24), encoded by OIDAAP_01988 or OIDAAP_06429. KEGG R05578; MetaNetX MNXR100295.
- L-Glutamyl-tRNA(Glu) + H+ + NADPH → L-Glutamate 1-semialdehyde + NADP+ + TRNA (Glu) in the cytosol. Glutamyl-tRNA reductase (EC 1.2.1.70), no gene assigned. KEGG R04109; MetaNetX MNXR100294.
- L-Glutamate 1-semialdehyde ⇌ 5-Amino-4-oxopentanoate in the cytosol. Glutamate-1-semialdehyde aminotransferase (EC 5.4.3.8), encoded by OIDAAP_04246. Rhea 14265, 14266; KEGG R02272; MetaNetX MNXR99850.
- 2 5-Amino-4-oxopentanoate → 2 H2O + H+ + Porphobilinogen in the cytosol. Porphobilinogen synthase (EC 4.2.1.24), encoded by OIDAAP_01792. Rhea 24064, 24065; KEGG R00036; MetaNetX MNXR103095.
- H2O + 4 Porphobilinogen → Hydroxymethylbilane + 4 Ammonium in the cytosol. Hydroxymethylbilane synthase (EC 2.5.1.61, 4.3.1.8), encoded by OIDAAP_04124. Rhea 13185, 13186; KEGG R00084; MetaNetX MNXR100658.
- Hydroxymethylbilane → H2O + Uroporphyrinogen III in the cytosol. Uroporphyrinogen-III synthase (EC 4.2.1.75), no gene assigned. Rhea 18965, 18966; KEGG R03165; MetaNetX MNXR105139.
- 2 S-Adenosyl-L-methionine + Uroporphyrinogen III → 2 S-Adenosyl-L-homocysteine + Dihydrosirohydrochlorin + H+ in the cytosol. Uroporphyrinogen methyltransferase (EC 2.1.1.107), encoded by OIDAAP_03070 or OIDAAP_06202. Rhea 32459, 32460; KEGG R03194; MetaNetX MNXR105137.
- Dihydrosirohydrochlorin + NAD+ → H+ + NADH + Sirohydrochlorin in the cytosol. Sirohydrochlorin dehydrogenase (NAD) (EC 1.3.1.76), encoded by OIDAAP_03070 or OIDAAP_06202. Rhea 15613, 15614; KEGG R03947; MetaNetX MNXR104373.
- Fe2+ + Sirohydrochlorin → 3 H+ + Siroheme in the cytosol. Sirohydrochlorin ferrochelatase (EC 4.99.1.4), encoded by OIDAAP_03070 or OIDAAP_06202. Rhea 24360, 24361; KEGG R02864; MetaNetX MNXR104375.
- 4 H+ + Uroporphyrinogen III → 4 CO2 + Coproporphyrinogen III in the cytosol. Uroporphyrinogen decarboxylase (uroporphyrinogen III) (EC 4.1.1.37), encoded by OIDAAP_03646. Rhea 19865, 19866; KEGG R03197; MetaNetX MNXR105140.
- Coproporphyrinogen III + 2 H+ + O2 → 2 CO2 + 2 H2O + Protoporphyrinogen IX in the cytosol. Coproporphyrinogen oxidase (O2 required) (EC 1.3.3.3), encoded by OIDAAP_03068 or OIDAAP_04993. Rhea 18257, 18258; KEGG R03220; MetaNetX MNXR96880.
- 1.5 O2 + Protoporphyrinogen IX → 3 H2O + Protoporphyrin in the cytosol. Protoporphyrinogen oxidase (aerobic) (EC 1.3.3.4), encoded by OIDAAP_02595 or OIDAAP_03647. MetaNetX MNXR103128.
- Fe2+ + Protoporphyrin → 2 H+ + Protoheme in the cytosol. Ferrochelatase (EC 4.99.1.1), encoded by OIDAAP_04400. Rhea 22584, 22585; KEGG R00310; MetaNetX MNXR99471.
- 2 S-Adenosyl-L-methionine + Coproporphyrinogen III → 2 CO2 + 2 5'-Deoxyadenosine + 2 L-Methionine + Protoporphyrinogen IX in the cytosol. Oxygen Independent coproporphyrinogen-III oxidase (EC 1.3.98.3, 1.3.99.22), encoded by OIDAAP_03068 or OIDAAP_04657. Rhea 15425, 15426; KEGG R06895; MetaNetX MNXR96881.
- 5'-Deoxyadenosine + H2O → 5'-deoxyribose + Adenine in the cytosol. 5'-deoxyadenosine nuclosidase, no gene assigned. Rhea 29859, 29860; MetaNetX MNXR95069.
- H2O + Pyridoxine 5'-phosphate → Phosphate + Pyridoxine in the cytosol. Pyridoxine 5-phosphate phosphatase (EC 3.1.3.74), encoded by OIDAAP_00121. Rhea 25112, 25113; KEGG R01911; MetaNetX MNXR102440.
- ATP + Pyridoxine → ADP + H+ + Pyridoxine 5'-phosphate in the cytosol. Pyridoxine kinase (EC 2.7.1.35), encoded by OIDAAP_05351. Rhea 25108, 25109; KEGG R01909; MetaNetX MNXR103362.
- ATP + L-Cysteine + 1-deoxy-D-xylulose 5-phosphate + L-Tyrosine → 4-Hydroxy-benzyl alcohol + 4-Methyl-5-(2-phosphoethyl)-thiazole + L-Alanine + AMP + CO2 + H2O + H+ + Diphosphate in the cytosol. Thiazole phosphate synthesis, encoded by OIDAAP_01776. MetaNetX MNXR104858.
- 2-Methyl-4-amino-5-hydroxymethylpyrimidine diphosphate + 4-Methyl-5-(2-phosphoethyl)-thiazole + H+ → Diphosphate + Thiamin monophosphate in the cytosol. Thiamine-phosphate diphosphorylase (EC 2.5.1.3), encoded by OIDAAP_02135 or OIDAAP_03129. Rhea 22328, 22329; KEGG R03223; MetaNetX MNXR104908.
- ATP + Thiamin monophosphate → ADP + Thiamine diphosphate in the cytosol. Thiamine-phosphate kinase (EC 2.7.4.16), encoded by OIDAAP_01776. Rhea 15913, 15914; KEGG R00617; MetaNetX MNXR104907.
- Adenosyl cobinamide + ATP → Adenosyl cobinamide phosphate + ADP + H+ in the cytosol. Adenosyl cobinamide kinase (EC 2.7.1.156), encoded by OIDAAP_02862. KEGG R05221; MetaNetX MNXR95465.
- 2-Demethylmenaquinol 8 + S-Adenosyl-L-methionine → S-Adenosyl-L-homocysteine + H+ + Menaquinol 8 in the cytosol. S-adenosylmethione:2-demthylmenaquinole methyltransferase (menaquinone 8) (EC 2.1.1.163), encoded by OIDAAP_00182 or OIDAAP_00506 or OIDAAP_05359. Rhea 30063, 30064; MetaNetX MNXR95819.
- 5-amino-1-(5-phospho-D-ribosyl)imidazole + H2O + NAD+ → 4-Amino-2-methyl-5-phosphomethylpyrimidine + 2 Formate + 3 H+ + NADH in the cytosol. 4-amino-2-methyl-5-phosphomethylpyrimidine synthetase, encoded by OIDAAP_03127. MetaNetX MNXR142626.
- 4-Amino-2-methyl-5-phosphomethylpyrimidine + ATP → 2-Methyl-4-amino-5-hydroxymethylpyrimidine diphosphate + ADP in the cytosol. Phosphomethylpyrimidine kinase (EC 2.7.4.7), encoded by OIDAAP_02135. MetaNetX MNXR143305.
- L-Aspartate + Ubiquinone-8 → H+ + Iminoaspartate + Ubiquinol-8 in the cytosol. L-aspartate oxidase, encoded by OIDAAP_02298. Rhea 28683, 28684; MetaNetX MNXR96091.
- L-Aspartate + Fumarate → H+ + Iminoaspartate + Succinate in the cytosol. L-aspartate oxidase (EC 1.5.99), encoded by OIDAAP_02298. Rhea 30043, 30044; MetaNetX MNXR96093.
- L-Aspartate + O2 → Hydrogen peroxide + H+ + Iminoaspartate in the cytosol. L-aspartate oxidase (EC 1.4.3.16), encoded by OIDAAP_02298. Rhea 25876, 25877; KEGG R00481; MetaNetX MNXR96094.
- D-Ribulose 5-phosphate → 3,4-dihydroxy-2-butanone 4-phosphate + Formate in the cytosol. 3,4-Dihydroxy-2-butanone-4-phosphate synthase (EC 4.1.99.12), encoded by OIDAAP_04820 or OIDAAP_04964. KEGG R07281; MetaNetX MNXR97178.
- 4-(1-D-Ribitylamino)-5-aminouracil + 3,4-dihydroxy-2-butanone 4-phosphate → 6,7-Dimethyl-8-(1-D-ribityl)lumazine + 2 H2O + Phosphate in the cytosol. Riboflavin synthase (EC 2.5.1.78, 2.5.1.9), encoded by OIDAAP_01778 or OIDAAP_01779 or (OIDAAP_01778 and OIDAAP_01779). KEGG R04457; MetaNetX MNXR97501.
- 2 6,7-Dimethyl-8-(1-D-ribityl)lumazine → 4-(1-D-Ribitylamino)-5-aminouracil + Riboflavin C17H20N4O6 in the cytosol. Riboflavin synthase (EC 2.5.1.9), encoded by OIDAAP_01778 or (OIDAAP_01778 and OIDAAP_01779). Rhea 20772, 20773; KEGG R00066; MetaNetX MNXR103430.
- H+ + NADPH + Riboflavin C17H20N4O6 → NADP+ + Reduced riboflavin in the cytosol. Flavin reductase (EC 1.5.1.30, 1.5.1.41), encoded by OIDAAP_02091. Rhea 19377, 19378; KEGG R05707; MetaNetX MNXR99601.
- ATP + Riboflavin C17H20N4O6 → ADP + FMN C17H19N4O9P + H+ in the cytosol. Riboflavin kinase (EC 2.7.1.26), encoded by OIDAAP_02480. Rhea 14357, 14358; KEGG R00549; MetaNetX MNXR103429.
- ATP + FMN C17H19N4O9P + H+ → FAD + Diphosphate in the cytosol. FMN adenylyltransferase (EC 2.7.7.2), encoded by OIDAAP_02480 or OIDAAP_05640. Rhea 17237, 17238; KEGG R00161; MetaNetX MNXR95501.
- FMN C17H19N4O9P + H+ + NADH → Reduced FMN + NAD+ in the cytosol. FMN reductase (EC 1.5.1.-, 1.5.1.36, 1.5.1.39, 1.5.1.41, 1.5.1.42), encoded by OIDAAP_02203. Rhea 21620, 21621; KEGG R05705; MetaNetX MNXR99607.
- FMN C17H19N4O9P + H+ + NADPH → Reduced FMN + NADP+ in the cytosol. FMN reductase (EC 1.5.1.-, 1.5.1.38, 1.5.1.39), encoded by OIDAAP_01525 or OIDAAP_02091 or OIDAAP_02203. Rhea 21624, 21625; KEGG R05706; MetaNetX MNXR99597.
- 2,3-dihydroxybenzoylserine + H2O → 2,3-Dihydroxybenzoate + L-Serine in the cytosol. 2,3-dihydroxybenzoylserine hydrolase, no gene assigned. MetaNetX MNXR97370.
- 2,3-Dihydro-2,3-dihydroxybenzoate + NAD+ ⇌ 2,3-Dihydroxybenzoate + H+ + NADH in the cytosol. 2,3-dihydro-2,3-dihydroxybenzoate dehydrogenase (EC 1.3.1.28), encoded by OIDAAP_05590 or OIDAAP_05627. Rhea 23824, 23825; KEGG R01505; MetaNetX MNXR97368.
- 2,3-Dihydroxybenzoate + ATP + H+ → (2,3-Dihydroxybenzoyl)adenylate + Diphosphate in the cytosol. 2,3-dihydroxybenzoate adenylate synthase (EC 2.7.7.58), no gene assigned. Rhea 20229, 20230; KEGG R01504; MetaNetX MNXR97369.
- 3 (2,3-Dihydroxybenzoyl)adenylate + 3 L-seryl-AMP → 6 AMP + Enterochelin + 10 H+ in the cytosol. Enterochelin synthase, no gene assigned. Rhea 28566, 28567; MetaNetX MNXR97933.
- ATP + H+ + L-Serine ⇌ Diphosphate + L-seryl-AMP in the cytosol. (L-seryl)adenylate synthase, encoded by OIDAAP_01489 or OIDAAP_04818. Rhea 28570, 28571; MetaNetX MNXR104332.
- ATP + 1-deoxy-D-xylulose → ADP + 1-deoxy-D-xylulose 5-phosphate + H+ in the cytosol. 1-Deoxy-D-xylulose kinase (EC 2.7.1), encoded by OIDAAP_01466. Rhea 27990, 27991; MetaNetX MNXR97832.
- D-Erythrose 4-phosphate + H2O + NAD+ ⇌ 4-Phospho-D-erythronate + 2 H+ + NADH in the cytosol. Erythrose 4-phosphate dehydrogenase (EC 1.2.1.72), encoded by OIDAAP_04743. Rhea 12056, 12057; KEGG R01825; MetaNetX MNXR97842.
- 4-Phospho-D-erythronate + NAD+ ⇌ H+ + NADH + 2-Oxo-3-hydroxy-4-phosphobutanoate in the cytosol. Erythronate 4-phosphate (4per) dehydrogenase (EC 1.1.1.290), encoded by OIDAAP_04498. Rhea 18829, 18830; KEGG R04210; MetaNetX MNXR102495.
- FAD + H+ + NADPH → FADH2 + NADP+ in the cytosol. FAD reductase (EC 1.5.1.30, 1.5.1.45), encoded by OIDAAP_02091. Rhea 30151, 30152; KEGG R09520; MetaNetX MNXR99216.
- ATP + GDP → AMP + H+ + Guanosine 3',5'-bis(diphosphate) in the cytosol. GDP diphosphokinase (EC 2.7.6.5), encoded by OIDAAP_01344 or OIDAAP_01818. Rhea 28098, 28099; MetaNetX MNXR100088.
- H2O + Guanosine 3',5'-bis(diphosphate) → GDP + Diphosphate in the cytosol. Guanosine-3',5'-bis(diphosphate) 3'-diphosphatase (EC 3.1.7.2), encoded by OIDAAP_01344 or OIDAAP_01818. Rhea 14253, 14254; KEGG R00336; MetaNetX MNXR103109.
- Reduced glutathione + H2O → Cys Gly + L-Glutamate in the periplasm. Glutathione hydralase (periplasmic) (EC 3.4.19.13), encoded by OIDAAP_03693 or OIDAAP_06046. Rhea 28807, 28808; KEGG R00494; MetaNetX MNXR100136.
- GTP + H2O → 2-Amino-4-hydroxy-6-(erythro-1,2,3-trihydroxypropyl)dihydropteridine triphosphate + Formate + H+ in the cytosol. GTP cyclohydrolase I (EC 3.5.4.16), encoded by OIDAAP_00325 or OIDAAP_05671. Rhea 17473, 17474; KEGG R00424; MetaNetX MNXR100453.
- 2-Amino-4-hydroxy-6-(erythro-1,2,3-trihydroxypropyl)dihydropteridine triphosphate + H2O → Dihydroneopterin monophosphate + H+ + Diphosphate in the cytosol. Dihydroneopterin triphosphate pyrophosphatase (EC 3.6.1.67), encoded by OIDAAP_03433 or OIDAAP_04155 or OIDAAP_04361 or OIDAAP_06374. Rhea 25302, 25303; KEGG R04638; MetaNetX MNXR97680.
- Dihydroneopterin monophosphate + H2O → Dihydroneopterin + Phosphate in the cytosol. Dihydroneopterin monophosphate dephosphorylase (EC 3.6.1.-), encoded by OIDAAP_03433 or OIDAAP_04155. Rhea 25306, 25307; KEGG R04621; MetaNetX MNXR126238.
- Dihydroneopterin ⇌ 6-hydroxymethyl dihydropterin + Glycolaldehyde in the cytosol. Dihydroneopterin aldolase reversible (EC 4.1.2.25), encoded by OIDAAP_04815. Rhea 10540, 10541; KEGG R03504; MetaNetX MNXR125603.
- 6-hydroxymethyl dihydropterin + ATP → 6-hydroxymethyl-dihydropterin pyrophosphate + AMP + H+ in the cytosol. 6-hydroxymethyl-dihydropterin pyrophosphokinase (EC 2.7.6.3), encoded by OIDAAP_04814. Rhea 11412, 11413; KEGG R03503; MetaNetX MNXR100694.
- GTP + 3 H2O → 2,5-Diamino-6-(ribosylamino)-4-(3H)-pyrimidinone 5'-phosphate + Formate + 2 H+ + Diphosphate in the cytosol. GTP cyclohydrolase II (25drapp) (EC 3.5.4.25), encoded by OIDAAP_04820 or OIDAAP_04964. Rhea 23704, 23705; KEGG R00425; MetaNetX MNXR100455.
- 2,5-Diamino-6-(ribosylamino)-4-(3H)-pyrimidinone 5'-phosphate + H2O + H+ → 5-Amino-6-(5'-phosphoribosylamino)uracil + Ammonium in the cytosol. Diaminohydroxyphosphoribosylaminopryrimidine deaminase (25drapp) (EC 3.5.4.26), encoded by OIDAAP_01780. Rhea 21868, 21869; KEGG R03459; MetaNetX MNXR97435.
- 5-Amino-6-(5'-phosphoribosylamino)uracil + H+ + NADPH → 5-Amino-6-(5'-phosphoribitylamino)uracil + NADP+ in the cytosol. 5-amino-6-(5-phosphoribosylamino)uracil reductase (EC 1.1.1.193), encoded by OIDAAP_01780. Rhea 17845, 17846; KEGG R03458; MetaNetX MNXR95898.
- 5-Amino-6-(5'-phosphoribitylamino)uracil + H2O → 4-(1-D-Ribitylamino)-5-aminouracil + Phosphate in the cytosol. Pyrimidine phosphatase (EC 3.1.3.-, 3.1.3.104), encoded by OIDAAP_01778. Rhea 25197, 25198; KEGG R07280; MetaNetX MNXR96145.
- ATP + GTP → AMP + Guanosine 3'-diphosphate 5'-triphosphate + H+ in the cytosol. GTP diphosphokinase (EC 2.7.6.5), encoded by OIDAAP_01344 or OIDAAP_01818. Rhea 22088, 22089; KEGG R00429; MetaNetX MNXR100457.
- Guanosine 3'-diphosphate 5'-triphosphate + H2O → GTP + Diphosphate in the cytosol. Guanosine 3'-diphosphate 5'-triphosphate 3'-diphosphatase (EC 3.1.7.2), encoded by OIDAAP_01818. Rhea 33055, 33056; MetaNetX MNXR100094.
- 4-Methyl-5-(2-hydroxyethyl)-thiazole + ATP → 4-Methyl-5-(2-phosphoethyl)-thiazole + ADP + H+ in the cytosol. Hydroxyethylthiazole kinase (EC 2.7.1.50), encoded by OIDAAP_03128. Rhea 24212, 24213; KEGG R04448; MetaNetX MNXR100611.
- 4-Amino-5-hydroxymethyl-2-methylpyrimidine + ATP → 4-Amino-2-methyl-5-phosphomethylpyrimidine + ADP + H+ in the cytosol. Hydroxymethylpyrimidine kinase (ATP) (EC 2.7.1.49), encoded by OIDAAP_02135 or OIDAAP_05351. MetaNetX MNXR143164.
- Chorismate ⇌ Isochorismate in the cytosol. Isochorismate synthase (EC 5.4.4.2), no gene assigned. Rhea 18985, 18986; KEGG R01717; MetaNetX MNXR100784.
- H2O + Isochorismate → 2,3-Dihydro-2,3-dihydroxybenzoate + Pyruvate in the cytosol. Isochorismatase (EC 3.3.2.1), encoded by OIDAAP_00967 or OIDAAP_02617 or OIDAAP_04778. Rhea 11112, 11113; KEGG R03037; MetaNetX MNXR100785.
- ATP + L-Threonine → ADP + H+ + L-Threonine O-3-phosphate in the cytosol. L threonine kinase (EC 2.7.1.177), encoded by OIDAAP_00913. Rhea 33707, 33708; KEGG R06531; MetaNetX MNXR101251.
- H+ + L-Threonine O-3-phosphate → D-1-Aminopropan-2-ol O-phosphate + CO2 in the cytosol. L threonine phosphate decarboxylase (EC 4.1.1.81), no gene assigned. Rhea 11492, 11493; KEGG R06530; MetaNetX MNXR104843.
- 3-Methyl-2-oxobutanoate + H2O + 5,10-Methylenetetrahydrofolate → 2-Dehydropantoate + 5,6,7,8-Tetrahydrofolate in the cytosol. 3-methyl-2-oxobutanoate hydroxymethyltransferase (EC 2.1.2.11), encoded by OIDAAP_01685. Rhea 11824, 11825; KEGG R01226; MetaNetX MNXR101702.
- 2-Dehydropantoate + H+ + NADPH → NADP+ + (R)-Pantoate in the cytosol. 2-dehydropantoate 2-reductase (EC 1.1.1.169), encoded by OIDAAP_00921 or OIDAAP_03116 or OIDAAP_04823 or OIDAAP_05341. Rhea 16233, 16234; KEGG R02472; MetaNetX MNXR97779.
- Beta-Alanine + ATP + (R)-Pantoate → AMP + H+ + (R)-Pantothenate + Diphosphate in the cytosol. Pantothenate synthase (EC 6.3.2.1), encoded by OIDAAP_05787. Rhea 10912, 10913; KEGG R02473; MetaNetX MNXR102345.
- ATP + (R)-Pantothenate → D-4'-Phosphopantothenate + ADP + H+ in the cytosol. Pantothenate kinase (EC 2.7.1.33), encoded by OIDAAP_03594. Rhea 16373, 16374; KEGG R03018; MetaNetX MNXR103050.
- D-4'-Phosphopantothenate + CTP + L-Cysteine → N-((R)-4-Phosphopantothenoyl)-L-cysteine + CMP + H+ + Diphosphate in the cytosol. Phosphopantothenate-cysteine ligase (EC 6.3.2.5), encoded by OIDAAP_03452. Rhea 19397, 19398; KEGG R04231; MetaNetX MNXR103119.
- N-((R)-4-Phosphopantothenoyl)-L-cysteine + H+ → CO2 + Pantetheine 4'-phosphate in the cytosol. Phosphopantothenoylcysteine decarboxylase (EC 4.1.1.36), encoded by OIDAAP_03452. Rhea 16793, 16794; KEGG R03269; MetaNetX MNXR103098.
- ATP + H+ + Pantetheine 4'-phosphate → Dephospho-CoA + Diphosphate in the cytosol. Pantetheine-phosphate adenylyltransferase (EC 2.7.7.3), encoded by OIDAAP_06402. Rhea 19801, 19802; KEGG R03035; MetaNetX MNXR95892.
- ATP + Dephospho-CoA → ADP + CoA + H+ in the cytosol. Dephospho-CoA kinase (EC 2.7.1.24), encoded by OIDAAP_03642. Rhea 18245, 18246; KEGG R00130; MetaNetX MNXR97762.
- H2O + NAD+ → AMP + 2 H+ + NMN in the cytosol. NAD diphosphatase (EC 3.6.1.22, 3.6.1.9), encoded by OIDAAP_02628 or OIDAAP_05295 or OIDAAP_06374. Rhea 11800, 11801; KEGG R00103; MetaNetX MNXR101861.
- H2O + NMN → Ammonium + Nicotinate D-ribonucleotide in the cytosol. Nicotinamide-nucleotide amidase (EC 3.5.1.42), encoded by OIDAAP_06244. Rhea 12400, 12401; KEGG R02322; MetaNetX MNXR101969.
- H2O + NMN → H+ + Nicotinamide + Alpha-D-Ribose 5-phosphate in the cytosol. NMN nucleosidase (EC 3.2.2.14), encoded by OIDAAP_00075. MetaNetX MNXR101971.
- H2O + Nicotinamide → Nicotinate + Ammonium in the cytosol. Nicotinamidase (EC 3.5.1.19), encoded by OIDAAP_00967 or OIDAAP_06409. Rhea 14545, 14546; KEGG R01268; MetaNetX MNXR101977.
- ATP + H2O + Nicotinate + 5-Phospho-alpha-D-ribose 1-diphosphate → ADP + Nicotinate D-ribonucleotide + Phosphate + Diphosphate in the cytosol. Nicotinic acid mononucleotide pyrophosphorylase (EC 6.3.4.21), encoded by OIDAAP_05699. Rhea 36163, 36164; KEGG R01724; MetaNetX MNXR101909.
- ATP + NAD+ → ADP + H+ + NADP+ in the cytosol. NAD kinase (EC 2.7.1.23), encoded by OIDAAP_05688. Rhea 18629, 18630; KEGG R00104; MetaNetX MNXR101882.
- H2O + NAD+ → ADPribose + H+ + Nicotinamide in the cytosol. NAD nucleosidase (EC 3.2.2.5, 3.2.2.6, 3.5.1.-), no gene assigned. Rhea 16301, 16302; KEGG R00102; MetaNetX MNXR101888.
- ATP + Deamino-NAD+ + Ammonium → AMP + H+ + NAD+ + Diphosphate in the cytosol. NAD synthase (nh3) (EC 6.3.1.5, 6.3.5.1), encoded by OIDAAP_00415 or OIDAAP_01989 or OIDAAP_04159. Rhea 21188, 21189; KEGG R00189; MetaNetX MNXR101897.
- O-Succinylbenzoyl-CoA → CoA + 1,4-Dihydroxy-2-naphthoate in the cytosol. Naphthoate synthase (EC 4.1.3.36), encoded by OIDAAP_04198. Rhea 15525, 15526; KEGG R04150; MetaNetX MNXR102012.
- H+ + N-Pantothenoylcysteine → CO2 + Pantetheine in the cytosol. PNCDC (EC 4.1.1.30), encoded by OIDAAP_03594. Rhea 15077, 15078; KEGG R02972; MetaNetX MNXR103047.
- 4-Hydroxy-L-threonine + ATP → ADP + H+ + O-Phospho-4-hydroxy-L-threonine in the cytosol. 4-Hydroxy-L-threonine kinase (EC 2.7.1), no gene assigned. Rhea 28787, 28788; MetaNetX MNXR95023.
- H2O + O-Phospho-4-hydroxy-L-threonine → 4-Hydroxy-L-threonine + Phosphate in the cytosol. 4-Hydroxy-L-threonine synthase (EC 4.2.3.1), encoded by OIDAAP_02429. Rhea 30659, 30660; KEGG R05086; MetaNetX MNXR95024.